Homo sapiens (cnapy-org/metabolic-pathway-maps): Keratan sulfate biosynthesis
Organism: Homo sapiens
59 reactions and 21 genes.

reaction | equation | compartment | EC | gene rule | PMID
Beta-N-acetylglucosaminylglycopeptide beta-1,4-galactosyltransferase, Golgi | Core4 g + 2 UDPgalactose => 2 H+ + Ksii core4 pre1 g + 2 UDP | golgi apparatus | - | B4GALT1 or B4GALT2 or B4GALT3 or B4GALT2 or B4GALT5 | -
Beta-galactoside alpha-2,3-sialyltransferase | CMP-N-acetylneuraminate + Ksii core4 pre1 g => CMP + H+ + Ksii core4 pre2 g | golgi apparatus | - | ST3GAL2 or ST3GAL4 or ST3GAL1 or ST3GAL1 | -
N-acetyllactosaminide beta-1,3-N-acetylglucosaminyltransferase, Golgi apparatus | Ksii core4 pre2 g + UDP-N-acetyl-D-glucosamine => H+ + Ksii core4 pre3 g + UDP | golgi apparatus | - | B3GNT2 or B3GNT7 or QTGAL or B3GNT2 or B3GNT4 or B4GAT1 or B3GNT8 or B3GNT8 or B3GNT3 | -
Beta-N-acetylglucosaminylglycopeptide beta-1,4-galactosyltransferase, Golgi | Ksii core4 pre3 g + UDPgalactose => H+ + Ksii core4 pre4 g + UDP | golgi apparatus | - | B4GALT3 or B4GALT2 or B4GALT2 or B4GALT5 or B4GALT1 | -
N-acetyllactosaminide beta-1,3-N-acetylglucosaminyltransferase, Golgi apparatus | Ksii core4 pre4 g + UDP-N-acetyl-D-glucosamine => H+ + Ksii core4 pre5 g + UDP | golgi apparatus | - | B3GNT4 or B3GNT8 or B3GNT8 or B4GAT1 or B3GNT2 or B3GNT2 or B3GNT7 or QTGAL or B3GNT3 | -
Galactose/N-acetylglucosamine 6-O-sulfotransferase, Golgi apparatus | Ksii core4 pre5 g + 3'-Phosphoadenylyl sulfate => H+ + Ksii core4 pre6 g + Adenosine 3',5'-bisphosphate | golgi apparatus | - | CHST4 or CHST2 or CHST5 or CHST5 or CHST6 | -
Beta-N-acetylglucosaminylglycopeptide beta-1,4-galactosyltransferase, Golgi | Ksii core4 pre6 g + UDPgalactose => H+ + Ksii core4 pre7 g + UDP | golgi apparatus | - | B4GALT2 or B4GALT1 or B4GALT3 or B4GALT2 or B4GALT5 | -
N-acetyllactosaminide beta-1,3-N-acetylglucosaminyltransferase, Golgi apparatus | Ksii core4 pre7 g + UDP-N-acetyl-D-glucosamine => H+ + Ksii core4 pre8 g + UDP | golgi apparatus | - | B3GNT4 or B3GNT8 or B3GNT8 or B4GAT1 or B3GNT2 or B3GNT2 or B3GNT7 or QTGAL or B3GNT3 | -
Galactose/N-acetylglucosamine 6-O-sulfotransferase, Golgi apparatus | Ksii core4 pre8 g + 3'-Phosphoadenylyl sulfate => H+ + Ksii core4 pre9 g + Adenosine 3',5'-bisphosphate | golgi apparatus | - | CHST4 or CHST2 or CHST5 or CHST5 or CHST6 | -
Beta-N-acetylglucosaminylglycopeptide beta-1,4-galactosyltransferase, Golgi | Ksii core4 pre9 g + UDPgalactose => H+ + Ksii core4 pre10 g + UDP | golgi apparatus | - | B4GALT2 or B4GALT1 or B4GALT3 or B4GALT2 or B4GALT5 | -
Galactose/N-acetylglucosamine 6-O-sulfotransferase, Golgi apparatus | Ksii core4 pre10 g + 3'-Phosphoadenylyl sulfate => H+ + Ksii core4 e + Adenosine 3',5'-bisphosphate | golgi apparatus | - | CHST1 or CHST3 | -
Beta-galactoside alpha-2,3-sialyltransferase (core 2) | CMP-N-acetylneuraminate + Core2 g => CMP + H+ + Ksii core2 pre1 g | golgi apparatus | - | ST3GAL2 or ST3GAL4 or ST3GAL1 or ST3GAL1 | -
Beta-N-acetylglucosaminylglycopeptide beta-1,4-galactosyltransferase, Golgi | Ksii core2 pre1 g + UDPgalactose => H+ + Ksii core2 pre2 g + UDP | golgi apparatus | - | B4GALT2 or B4GALT1 or B4GALT3 or B4GALT2 or B4GALT5 | -
N-acetyllactosaminide beta-1,3-N-acetylglucosaminyltransferase, Golgi apparatus | Ksii core2 pre2 g + UDP-N-acetyl-D-glucosamine => H+ + Ksii core2 pre3 g + UDP | golgi apparatus | - | B3GNT2 or B3GNT7 or QTGAL or B3GNT8 or B3GNT4 or B4GAT1 or B3GNT8 or B3GNT3 or B3GNT2 | -
Beta-N-acetylglucosaminylglycopeptide beta-1,4-galactosyltransferase, Golgi | Ksii core2 pre3 g + UDPgalactose => H+ + Ksii core2 pre4 g + UDP | golgi apparatus | - | B4GALT2 or B4GALT1 or B4GALT3 or B4GALT2 or B4GALT5 | -
N-acetyllactosaminide beta-1,3-N-acetylglucosaminyltransferase, Golgi apparatus | Ksii core2 pre4 g + UDP-N-acetyl-D-glucosamine => H+ + Ksii core2 pre5 g + UDP | golgi apparatus | - | B3GNT2 or B3GNT7 or QTGAL or B3GNT8 or B3GNT4 or B4GAT1 or B3GNT8 or B3GNT3 or B3GNT2 | -
Galactose/N-acetylglucosamine 6-O-sulfotransferase, Golgi apparatus | Ksii core2 pre5 g + 3'-Phosphoadenylyl sulfate => H+ + Ksii core2 pre6 g + Adenosine 3',5'-bisphosphate | golgi apparatus | - | CHST4 or CHST2 or CHST5 or CHST5 or CHST6 | -
Beta-N-acetylglucosaminylglycopeptide beta-1,4-galactosyltransferase, Golgi | Ksii core2 pre6 g + UDPgalactose => H+ + Ksii core2 pre7 g + UDP | golgi apparatus | - | B4GALT2 or B4GALT1 or B4GALT3 or B4GALT2 or B4GALT5 | -
N-acetyllactosaminide beta-1,3-N-acetylglucosaminyltransferase, Golgi apparatus | Ksii core2 pre7 g + UDP-N-acetyl-D-glucosamine => H+ + Ksii core2 pre8 g + UDP | golgi apparatus | - | B3GNT7 or B3GNT8 or B3GNT2 or B4GAT1 or B3GNT3 or B3GNT8 or B3GNT4 or B3GNT2 or QTGAL | -
Galactose/N-acetylglucosamine 6-O-sulfotransferase, Golgi apparatus | Ksii core2 pre8 g + 3'-Phosphoadenylyl sulfate => H+ + Ksii core2 pre9 g + Adenosine 3',5'-bisphosphate | golgi apparatus | - | CHST4 or CHST2 or CHST5 or CHST5 or CHST6 | -
Beta-N-acetylglucosaminylglycopeptide beta-1,4-galactosyltransferase, Golgi | Ksii core2 pre9 g + UDPgalactose => H+ + Ksii core2 pre10 g + UDP | golgi apparatus | - | B4GALT2 or B4GALT1 or B4GALT5 or B4GALT2 or B4GALT3 | -
Galactose/N-acetylglucosamine 6-O-sulfotransferase, Golgi apparatus | Ksii core2 pre10 g + 3'-Phosphoadenylyl sulfate => H+ + Ksii core2 e + Adenosine 3',5'-bisphosphate | golgi apparatus | - | CHST1 or CHST3 | -
Beta-galactoside alpha-2,3-sialyltransferase (complex N-glycan) | CMP-N-acetylneuraminate + L2fn2m2masn g => CMP + H+ + Ksi pre1 g | golgi apparatus | - | ST3GAL3 or ST3GAL3 or ST3GAL3 or ST3GAL3 or ST3GAL3 or ST3GAL3 or ST3GAL3 or ST3GAL3 or ST3GAL3 or ST3GAL3 or ST3GAL3 | -
N-acetyllactosaminide beta-1,3-N-acetylglucosaminyltransferase, Golgi apparatus | Ksi pre1 g + UDP-N-acetyl-D-glucosamine => H+ + Ksi pre2 g + UDP | golgi apparatus | - | B3GNT2 or QTGAL or B3GNT3 or B3GNT2 or B4GAT1 or B3GNT7 or B3GNT8 or B3GNT8 or B3GNT4 | -
Beta-N-acetylglucosaminylglycopeptide beta-1,4-galactosyltransferase, Golgi | Ksi pre2 g + UDPgalactose => H+ + Ksi pre3 g + UDP | golgi apparatus | - | B4GALT2 or B4GALT1 or B4GALT3 or B4GALT2 or B4GALT5 | -
N-acetyllactosaminide beta-1,3-N-acetylglucosaminyltransferase, Golgi apparatus | Ksi pre3 g + UDP-N-acetyl-D-glucosamine => H+ + Ksi pre4 g + UDP | golgi apparatus | - | B3GNT2 or QTGAL or B3GNT3 or B3GNT2 or B4GAT1 or B3GNT7 or B3GNT8 or B3GNT8 or B3GNT4 | -
Galactose/N-acetylglucosamine 6-O-sulfotransferase, Golgi apparatus | Ksi pre4 g + 3'-Phosphoadenylyl sulfate => H+ + Ksi pre5 g + Adenosine 3',5'-bisphosphate | golgi apparatus | - | CHST4 or CHST2 or CHST5 or CHST5 or CHST6 | -
Beta-N-acetylglucosaminylglycopeptide beta-1,4-galactosyltransferase, Golgi | Ksi pre5 g + UDPgalactose => H+ + Ksi pre6 g + UDP | golgi apparatus | - | B4GALT2 or B4GALT1 or B4GALT3 or B4GALT2 or B4GALT5 | -
N-acetyllactosaminide beta-1,3-N-acetylglucosaminyltransferase, Golgi apparatus | Ksi pre6 g + UDP-N-acetyl-D-glucosamine => H+ + Ksi pre7 g + UDP | golgi apparatus | - | B3GNT2 or QTGAL or B3GNT3 or B3GNT2 or B4GAT1 or B3GNT7 or B3GNT8 or B3GNT8 or B3GNT4 | -
Galactose/N-acetylglucosamine 6-O-sulfotransferase, Golgi apparatus | Ksi pre7 g + 3'-Phosphoadenylyl sulfate => H+ + Ksi pre8 g + Adenosine 3',5'-bisphosphate | golgi apparatus | - | CHST4 or CHST2 or CHST5 or CHST5 or CHST6 | -
Beta-N-acetylglucosaminylglycopeptide beta-1,4-galactosyltransferase, Golgi | Ksi pre8 g + UDPgalactose => H+ + Ksi pre9 g + UDP | golgi apparatus | - | B4GALT2 or B4GALT1 or B4GALT3 or B4GALT2 or B4GALT5 | -
N-acetyllactosaminide beta-1,3-N-acetylglucosaminyltransferase, Golgi apparatus | Ksi pre9 g + UDP-N-acetyl-D-glucosamine => H+ + Ksi pre10 g + UDP | golgi apparatus | - | B3GNT2 or QTGAL or B3GNT3 or B3GNT2 or B4GAT1 or B3GNT7 or B3GNT8 or B3GNT8 or B3GNT4 | -
Galactose/N-acetylglucosamine 6-O-sulfotransferase, Golgi apparatus | Ksi pre10 g + 3'-Phosphoadenylyl sulfate => H+ + Ksi pre11 g + Adenosine 3',5'-bisphosphate | golgi apparatus | - | CHST4 or CHST2 or CHST5 or CHST5 or CHST6 | -
Beta-N-acetylglucosaminylglycopeptide beta-1,4-galactosyltransferase, Golgi | Ksi pre11 g + UDPgalactose => H+ + Ksi pre12 g + UDP | golgi apparatus | - | B4GALT2 or B4GALT1 or B4GALT3 or B4GALT2 or B4GALT5 | -
N-acetyllactosaminide beta-1,3-N-acetylglucosaminyltransferase, Golgi apparatus | Ksi pre12 g + UDP-N-acetyl-D-glucosamine => H+ + Ksi pre13 g + UDP | golgi apparatus | - | B3GNT2 or QTGAL or B3GNT3 or B3GNT2 or B4GAT1 or B3GNT7 or B3GNT8 or B3GNT8 or B3GNT4 | -
Galactose/N-acetylglucosamine 6-O-sulfotransferase, Golgi apparatus | Ksi pre13 g + 3'-Phosphoadenylyl sulfate => H+ + Ksi pre14 g + Adenosine 3',5'-bisphosphate | golgi apparatus | - | CHST4 or CHST2 or CHST5 or CHST5 or CHST6 | -
Beta-N-acetylglucosaminylglycopeptide beta-1,4-galactosyltransferase, Golgi | Ksi pre14 g + UDPgalactose => H+ + Ksi pre15 g + UDP | golgi apparatus | - | B4GALT2 or B4GALT1 or B4GALT5 or B4GALT3 or B4GALT2 | -
N-acetyllactosaminide beta-1,3-N-acetylglucosaminyltransferase, Golgi apparatus | Ksi pre15 g + UDP-N-acetyl-D-glucosamine => H+ + Ksi pre16 g + UDP | golgi apparatus | - | B4GAT1 or B3GNT8 or B3GNT3 or B3GNT4 or QTGAL or B3GNT8 or B3GNT2 or B3GNT2 or B3GNT7 | -
Galactose/N-acetylglucosamine 6-O-sulfotransferase, Golgi apparatus | Ksi pre16 g + 3'-Phosphoadenylyl sulfate => H+ + Ksi pre17 g + Adenosine 3',5'-bisphosphate | golgi apparatus | - | CHST4 or CHST2 or CHST5 or CHST5 or CHST6 | -
Beta-N-acetylglucosaminylglycopeptide beta-1,4-galactosyltransferase, Golgi | Ksi pre17 g + UDPgalactose => H+ + Ksi pre18 g + UDP | golgi apparatus | - | B4GALT1 or B4GALT2 or B4GALT3 or B4GALT2 or B4GALT5 | -
N-acetyllactosaminide beta-1,3-N-acetylglucosaminyltransferase, Golgi apparatus | Ksi pre18 g + UDP-N-acetyl-D-glucosamine => H+ + Ksi pre19 g + UDP | golgi apparatus | - | B3GNT3 or B3GNT7 or QTGAL or B3GNT2 or B3GNT4 or B4GAT1 or B3GNT8 or B3GNT8 or B3GNT2 | -
Galactose/N-acetylglucosamine 6-O-sulfotransferase, Golgi apparatus | Ksi pre19 g + 3'-Phosphoadenylyl sulfate => H+ + Ksi pre20 g + Adenosine 3',5'-bisphosphate | golgi apparatus | - | CHST4 or CHST2 or CHST5 or CHST5 or CHST6 | -
Beta-N-acetylglucosaminylglycopeptide beta-1,4-galactosyltransferase, Golgi | Ksi pre20 g + UDPgalactose => H+ + Ksi pre21 g + UDP | golgi apparatus | - | B4GALT2 or B4GALT1 or B4GALT3 or B4GALT2 or B4GALT5 | -
N-acetyllactosaminide beta-1,3-N-acetylglucosaminyltransferase, Golgi apparatus | Ksi pre21 g + UDP-N-acetyl-D-glucosamine => H+ + Ksi pre22 g + UDP | golgi apparatus | - | B3GNT2 or B3GNT7 or QTGAL or B3GNT8 or B3GNT4 or B4GAT1 or B3GNT8 or B3GNT3 or B3GNT2 | -
Galactose/N-acetylglucosamine 6-O-sulfotransferase, Golgi apparatus | Ksi pre22 g + 3'-Phosphoadenylyl sulfate => H+ + Ksi pre23 g + Adenosine 3',5'-bisphosphate | golgi apparatus | - | CHST4 or CHST2 or CHST5 or CHST5 or CHST6 | -
Beta-N-acetylglucosaminylglycopeptide beta-1,4-galactosyltransferase, Golgi | Ksi pre23 g + UDPgalactose => H+ + Ksi pre24 g + UDP | golgi apparatus | - | B4GALT2 or B4GALT1 or B4GALT3 or B4GALT2 or B4GALT5 | -
N-acetyllactosaminide beta-1,3-N-acetylglucosaminyltransferase, Golgi apparatus | Ksi pre24 g + UDP-N-acetyl-D-glucosamine => H+ + Ksi pre25 g + UDP | golgi apparatus | - | B3GNT2 or B3GNT7 or QTGAL or B3GNT8 or B3GNT4 or B4GAT1 or B3GNT8 or B3GNT3 or B3GNT2 | -
Galactose/N-acetylglucosamine 6-O-sulfotransferase, Golgi apparatus | Ksi pre25 g + 3'-Phosphoadenylyl sulfate => H+ + Ksi pre26 g + Adenosine 3',5'-bisphosphate | golgi apparatus | - | CHST4 or CHST2 or CHST5 or CHST5 or CHST6 | -
Beta-N-acetylglucosaminylglycopeptide beta-1,4-galactosyltransferase, Golgi | Ksi pre26 g + UDPgalactose => H+ + Ksi pre27 g + UDP | golgi apparatus | - | B4GALT1 or B4GALT2 or B4GALT3 or B4GALT2 or B4GALT5 | -
N-acetyllactosaminide beta-1,3-N-acetylglucosaminyltransferase, Golgi apparatus | Ksi pre27 g + UDP-N-acetyl-D-glucosamine => H+ + Ksi pre28 g + UDP | golgi apparatus | - | B3GNT2 or B3GNT7 or QTGAL or B3GNT8 or B3GNT4 or B4GAT1 or B3GNT8 or B3GNT3 or B3GNT2 | -
Galactose/N-acetylglucosamine 6-O-sulfotransferase, Golgi apparatus | Ksi pre28 g + 3'-Phosphoadenylyl sulfate => H+ + Ksi pre29 g + Adenosine 3',5'-bisphosphate | golgi apparatus | - | CHST6 or CHST2 or CHST5 or CHST4 or CHST5 | -
Beta-N-acetylglucosaminylglycopeptide beta-1,4-galactosyltransferase, Golgi | Ksi pre29 g + UDPgalactose => H+ + Ksi pre30 g + UDP | golgi apparatus | - | B4GALT2 or B4GALT1 or B4GALT3 or B4GALT2 or B4GALT5 | -
N-acetyllactosaminide beta-1,3-N-acetylglucosaminyltransferase, Golgi apparatus | Ksi pre30 g + UDP-N-acetyl-D-glucosamine => H+ + Ksi pre31 g + UDP | golgi apparatus | - | B3GNT2 or B3GNT7 or QTGAL or B3GNT8 or B3GNT4 or B4GAT1 or B3GNT8 or B3GNT3 or B3GNT2 | -
Galactose/N-acetylglucosamine 6-O-sulfotransferase, Golgi apparatus | Ksi pre31 g + 3'-Phosphoadenylyl sulfate => H+ + Ksi pre32 g + Adenosine 3',5'-bisphosphate | golgi apparatus | - | CHST5 or CHST4 or CHST6 or CHST5 or CHST2 | -
Beta-N-acetylglucosaminylglycopeptide beta-1,4-galactosyltransferase, Golgi | Ksi pre32 g + UDPgalactose => H+ + Ksi pre33 g + UDP | golgi apparatus | - | B4GALT2 or B4GALT2 or B4GALT5 or B4GALT3 or B4GALT1 | -
N-acetyllactosaminide beta-1,3-N-acetylglucosaminyltransferase, Golgi apparatus | Ksi pre33 g + UDP-N-acetyl-D-glucosamine => H+ + Ksi pre34 g + UDP | golgi apparatus | - | B3GNT2 or B3GNT7 or QTGAL or B3GNT8 or B3GNT4 or B4GAT1 or B3GNT8 or B3GNT3 or B3GNT2 | -
Galactose/N-acetylglucosamine 6-O-sulfotransferase, Golgi apparatus | Ksi pre34 g + 3'-Phosphoadenylyl sulfate => H+ + Ksi pre35 g + Adenosine 3',5'-bisphosphate | golgi apparatus | - | CHST4 or CHST2 or CHST5 or CHST5 or CHST6 | -
Beta-N-acetylglucosaminylglycopeptide beta-1,4-galactosyltransferase, Golgi | Ksi pre35 g + UDPgalactose => H+ + Ksi pre36 g + UDP | golgi apparatus | - | B4GALT1 or B4GALT2 or B4GALT3 or B4GALT2 or B4GALT5 | -
Galactose/N-acetylglucosamine 6-O-sulfotransferase, Golgi apparatus | Ksi pre36 g + 3'-Phosphoadenylyl sulfate => H+ + Ksi e + Adenosine 3',5'-bisphosphate | golgi apparatus | - | CHST1 or CHST3 | -

Genes: B3GNT3, B3GNT7, QTGAL, B3GNT2, B3GNT4, B4GAT1, B3GNT8, B4GALT2, B4GALT1, B4GALT5, B4GALT3, ST3GAL2, ST3GAL4, ST3GAL1, ST3GAL3, CHST4, CHST2, CHST5, CHST6, CHST1, CHST3